pyruvate fermentation to butanol II (engineered) in Lachnobacterium bovis C6A12
Subsystem of Lachnobacterium_bovis_C6A12_[LacbovC6A12_FD]-draft (thh32/MiMiC2), a genome-scale metabolic model of Lachnobacterium bovis C6A12. It holds 24 reactions and 2 genes.

reaction | equation | compartment | EC | gene rule | PMID
Acetyl-CoA:acetyl-CoA C-acetyltransferase | 2 Acetyl-CoA ⇌ CoA + Acetoacetyl-CoA | cytosol | 2.3.1.16, 2.3.1.9 | scaffold00008_22032_20848 | -
(S)-3-Hydroxybutanoyl-CoA:NAD+ oxidoreductase | NAD + (S)-3-Hydroxybutyryl-CoA ⇌ H+ + NADH + Acetoacetyl-CoA | cytosol | 1.1.1.35 | scaffold00008_20719_19877 | -
butanoyl-CoA:acetyl-CoA C-butanoyltransferase | Acetyl-CoA + Butyryl-CoA ⇌ CoA + 3-Oxohexanoyl-CoA | cytosol | 2.3.1.16 | scaffold00008_22032_20848 | -
(S)-Hydroxyhexanoyl-CoA:NAD+ oxidoreductase | NAD + (S)-Hydroxyhexanoyl-CoA ⇌ H+ + NADH + 3-Oxohexanoyl-CoA | cytosol | 1.1.1.35 | scaffold00008_20719_19877 | -
(S)-3-Hydroxybutanoyl-CoA hydro-lyase | (S)-3-Hydroxybutyryl-CoA ⇌ H2O + Crotonyl-CoA | cytosol | 4.2.1.55 | - | -
(3R)-3-Hydroxybutanoyl-CoA hydro-lyase | (R)-3-Hydroxybutanoyl-CoA ⇌ H2O + Crotonyl-CoA | cytosol | 4.2.1.55 | - | -
rxn03874 | H2O + H+ + Crotonyl-CoA ⇌ 3-Hydroxybutanoyl-CoA | cytosol | 4.2.1.55 | - | -
(S)-3-Hydroxyhexadecanoyl-CoA:NAD+ oxidoreductase | NAD + (S)-3-Hydroxyhexadecanoyl-CoA ⇌ H+ + NADH + 3-Oxopalmitoyl-CoA | cytosol | 1.1.1.35 | scaffold00008_20719_19877 | -
(S)-3-Hydroxydodecanoyl-CoA:NAD+ oxidoreductase | NAD + (S)-3-Hydroxydodecanoyl-CoA ⇌ H+ + NADH + 3-Oxododecanoyl-CoA | cytosol | 1.1.1.35 | scaffold00008_20719_19877 | -
(S)-Hydroxydecanoyl-CoA:NAD+ oxidoreductase | NAD + (S)-Hydroxydecanoyl-CoA ⇌ H+ + NADH + 3-Oxodecanoyl-CoA | cytosol | 1.1.1.35 | scaffold00008_20719_19877 | -
(S)-Hydroxyoctanoyl-CoA:NAD+ oxidoreductase | NAD + (S)-Hydroxyoctanoyl-CoA ⇌ H+ + NADH + 3-Oxooctanoyl-CoA | cytosol | 1.1.1.35 | scaffold00008_20719_19877 | -
3alpha,7alpha,24-trihydroxy-5beta-cholestanoyl-CoA:NAD+ oxidoreductase | NAD + 3alpha,7alpha,24-Trihydroxy-5beta-cholestanoyl-CoA ⇌ H+ + NADH + 3alpha,7alpha-Dihydroxy-5beta-24-oxocholestanoyl-CoA | cytosol | 1.1.1.35 | scaffold00008_20719_19877 | -
3alpha,7alpha,12alpha,24-tetrahydroxy-5beta-cholestanoyl-CoA:NAD+ oxidoreductase | NAD + 3alpha,7alpha,12alpha,24-Tetrahydroxy-5beta-cholestanoyl-CoA ⇌ H+ + NADH + 3alpha,7alpha,12alpha-Trihydroxy-5beta-24-oxocholestanoyl-CoA | cytosol | 1.1.1.35 | scaffold00008_20719_19877 | -
3alpha,7alpha,12alpha,24-tetrahydroxy-5beta-cholestanoyl-CoA:NAD+ oxidoreductase | NAD + (24R,25R)-3alpha,7alpha,12alpha,24-Tetrahydroxy-5beta-cholestan-26- oyl-CoA ⇌ H+ + NADH + 3alpha,7alpha,12alpha-Trihydroxy-5beta-24-oxocholestanoyl-CoA | cytosol | 1.1.1.35 | scaffold00008_20719_19877 | -
(3S)-3-Hydroxyacyl-CoA:NAD+ oxidoreductase | NAD + (Hydroxymethylphenyl)succinyl-CoA ⇌ H+ + NADH + Benzoylsuccinyl-CoA | cytosol | 1.1.1.35 | scaffold00008_20719_19877 | -
(S)-3-hydroxyacyl-CoA:NAD+ oxidoreductase | H+ + NADH + 3-Oxoadipyl-CoA → NAD + (3S)-3-Hydroxyadipyl-CoA | cytosol | 1.1.1.157 | scaffold00008_20719_19877 | -
(3S)-3-Hydroxyacyl-CoA:NAD+ oxidoreductase | NAD + (S)-3-Hydroxyacyl-CoA ⇌ H+ + NADH + 3-Oxoacyl-CoA | cytosol | 1.1.1.35 | scaffold00008_20719_19877 | -
(S)-3-Hydroxytetradecanoyl-CoA:NAD+ oxidoreductase | H+ + NADH + 3-Oxotetradecanoyl-CoA → NAD + (S)-3-Hydroxytetradecanoyl-CoA | cytosol | 1.1.1.35 | scaffold00008_20719_19877 | -
rxn07680 | NAD + 3-Hydroxy-OPC8-CoA ⇌ H+ + NADH + 3-Oxo-OPC8-CoA | cytosol | 1.1.1.35 | scaffold00008_20719_19877 | -
rxn07684 | NAD + 3-Hydroxy-OPC6-CoA ⇌ H+ + NADH + 3-Oxo-OPC6-CoA | cytosol | 1.1.1.35 | scaffold00008_20719_19877 | -
rxn07688 | NAD + 3-Hydroxy-OPC4-CoA ⇌ H+ + NADH + 3-Oxo-OPC4-CoA | cytosol | 1.1.1.35 | scaffold00008_20719_19877 | -
3-hydroxy-5-methylhex-4-enoyl-CoA:NAD+ oxidoreductase | NAD + 3-Hydroxy-5-methylhex-4-enoyl-CoA ⇌ H+ + NADH + 5-Methyl-3-oxo-4-hexenoyl-CoA | cytosol | 1.1.1.35 | scaffold00008_20719_19877 | -
3-hydroxyacyl-CoA dehydrogenase (3-oxooctadecanoyl-CoA) | NAD + (S)-3-Hydroxyoctadecanoyl-CoA → H+ + NADH + 3-Oxostearoyl-CoA | cytosol | 1.1.1.35 | scaffold00008_20719_19877 | -
3-Hydroxy-2-methylpropanoate:NAD+ oxidoreductase | NAD + (2R)-3-hydroxy-2-methylpropanoate ⇌ H+ + NADH + (2S)-2-methyl-3-oxopropanoate | cytosol | 1.1.1.35 | scaffold00008_20719_19877 | -

Genes: scaffold00008_22032_20848, scaffold00008_20719_19877